One subsystem of Genome-scale model of Yarrowia lipolytica W29 (yhong075-sketch/iyali26_gem), a genome-scale metabolic model of Yarrowia lipolytica: 16 reactions.

- 5.6e-05 14-demethyllanosterol + 0.000125 ergosta-5,7,22,24(28)-tetraen-3beta-ol + 1.5e-05 zymosterol + 9.6e-05 episterol + 0.000114 fecosterol + 3.2e-05 lanosterol + 0.0056 ergosterol + 0.000417 complex sphingolipid + 0.001583 1-phosphatidyl-1D-myo-inositol + 0.000812 ergosterol ester + 0.000206 fatty acid + 0.00039 phosphatidyl-L-serine + 0.00288 phosphatidylcholine + 0.000697 phosphatidylethanolamine + 0.000781 triglyceride → lipid in the cytoplasm. lipid pseudoreaction, no gene assigned. Closed in the default model.
- 0.00180976 H2O + 8.179e-06 L-glutamate + 1.52593e-06 L-methionine + 1.55645e-06 AMP + 1.09562e-07 dAMP + 1.55645e-06 GMP + 1.52593e-06 CMP + 1.08952e-05 L-alanine + 8.179e-06 L-glutamine + 0.00180976 ATP + 2.04475e-06 UMP + 5.24921e-06 L-aspartate + 9.91857e-06 L-glycine + 7.14137e-07 trehalose + 4.15054e-06 L-arginine + 5.24921e-06 L-asparagine + 7.75174e-06 L-serine + 1.30925e-06 L-cysteine + 7.41604e-08 dCMP + 7.41604e-08 dGMP + 1.09562e-07 dTMP + 1.58392e-05 glycogen + 2.2889e-06 L-histidine + 5.24921e-06 L-isoleucine + 3.93691e-06 L-proline + 6.01218e-06 L-threonine + 8.54523e-07 L-tryptophan + 7.62967e-06 L-leucine + 7.29396e-06 L-lysine + 3.47913e-06 L-phenylalanine + 2.74668e-08 riboflavin + 6.10373e-07 sulphate + 2.94505e-06 L-tyrosine + 7.8433e-06 L-valine + 3.47913e-05 (1-3)-beta-D-glucan + 2.50558e-05 mannan + 3.05187e-05 lipid → 0.00179145 H+_p+1 + 0.00180976 phosphate + 0.00180976 ADP + 3.05187e-05 biomass in the cytoplasm. yeast 5 biomass pseudoreaction, no gene assigned. MetaNetX MNXR142693.
- 1.1348 (1-6)-beta-D-glucan [endosome] + 59.276 H2O [cytoplasm] + 0.046 AMP [cytoplasm] + 0.0036 dAMP [cytoplasm] + 0.046 GMP [cytoplasm] + 0.0447 CMP [cytoplasm] + 59.276 ATP [cytoplasm] + 0.0599 UMP [cytoplasm] + 0.4588 Ala-tRNA(Ala) [cytoplasm] + 0.0234 trehalose [cytoplasm] + 0.1607 Arg-tRNA(Arg) [cytoplasm] + 0.1017 Asn-tRNA(Asn) [cytoplasm] + 0.2975 Asp-tRNA(Asp) [cytoplasm] + 0.0066 Cys-tRNA(Cys) [cytoplasm] + 0.0024 dCMP [cytoplasm] + 0.0024 dGMP [cytoplasm] + 0.0036 dTMP [cytoplasm] + 0.5185 glycogen [cytoplasm] + 0.1054 Gln-tRNA(Gln) [cytoplasm] + 0.3018 Glu-tRNA(Glu) [cytoplasm] + 0.2904 Gly-tRNA(Gly) [cytoplasm] + 0.0663 His-tRNA(His) [cytoplasm] + 0.1927 Ile-tRNA(Ile) [cytoplasm] + 0.2964 Leu-tRNA(Leu) [cytoplasm] + 0.2862 Lys-tRNA(Lys) [cytoplasm] + 0.0507 Met-tRNA(Met) [cytoplasm] + 0.1339 Phe-tRNA(Phe) [cytoplasm] + 0.1647 Pro-tRNA(Pro) [cytoplasm] + 0.00099 riboflavin [cytoplasm] + 0.1854 Ser-tRNA(Ser) [cytoplasm] + 0.02 sulphate [cytoplasm] + 0.1914 Thr-tRNA(Thr) [cytoplasm] + 0.0284 Trp-tRNA(Trp) [cytoplasm] + 0.102 Tyr-tRNA(Tyr) [cytoplasm] + 0.2646 Val-tRNA(Val) [cytoplasm] + 1.1348 (1-3)-beta-D-glucan [cytoplasm] + 0.8079 mannan [cytoplasm] + lipid [cytoplasm] → 59.305 H+_p+1 [cytoplasm] + 58.7 phosphate [cytoplasm] + 59.276 ADP [cytoplasm] + 0.4588 tRNA(Ala) [cytoplasm] + 0.1607 tRNA(Arg) [cytoplasm] + 0.1017 tRNA(Asn) [cytoplasm] + 0.2975 tRNA(Asp) [cytoplasm] + 0.0066 tRNA(Cys) [cytoplasm] + 0.1054 tRNA(Gln) [cytoplasm] + 0.3018 tRNA(Glu) [cytoplasm] + 0.2904 tRNA(Gly) [cytoplasm] + 0.0663 tRNA(His) [cytoplasm] + 0.1927 tRNA(Ile) [cytoplasm] + 0.2964 tRNA(Leu) [cytoplasm] + 0.2862 tRNA(Lys) [cytoplasm] + 0.0507 tRNA(Met) [cytoplasm] + 0.1339 tRNA(Phe) [cytoplasm] + 0.1647 tRNA(Pro) [cytoplasm] + 0.1854 tRNA(Ser) [cytoplasm] + 0.1914 tRNA(Thr) [cytoplasm] + 0.0284 tRNA(Trp) [cytoplasm] + 0.102 tRNA(Tyr) [cytoplasm] + 0.2646 tRNA(Val) [cytoplasm] + biomass [cytoplasm]. yeast 6 biomass pseudoreaction, no gene assigned. Closed in the default model.
- 0.316 L-glutamate + 0.148 L-methionine + 0.388 L-alanine + 0.316 L-glutamine + 0.259 L-aspartate + 0.283 L-glycine + 0.229 L-arginine + 0.259 L-asparagine + 0.269 L-serine + 0.047 L-cysteine + 0.148 L-histidine + 0.21 L-isoleucine + 0.225 L-proline + 0.292 L-threonine + 0.047 L-tryptophan + 0.421 L-leucine + 0.334 L-lysine + 0.229 L-phenylalanine + 0.148 L-tyrosine + 0.292 L-valine → protein in the cytoplasm. Amino acid composition, no gene assigned. MetaNetX MNXR96301.
- 86.7881 H2O + 0.0757 AMP + 0.0383 dAMP + 0.093 GMP + 0.0578 CMP + 86.7881 ATP + 0.0623 UMP + 0.0032 trehalose + 0.4068 chitin + 0.0377 dCMP + 0.0377 dGMP + 0.0383 dTMP + 0.4415 (1-3)-beta-D-glucan + 0.1104 mannan + protein + lipids → 86.7881 H+_p+1 + 86.7881 phosphate + 86.7881 ADP + biomass in the cytoplasm. xBIOMASS, no gene assigned.
- ATP + H2O → phosphate + ADP in the cytoplasm. Non-growth associated maintenance (NGAM), no gene assigned.
- 0.472255 oleoyl-CoA + 0.002751 lauroyl-CoA + 0.001834 myristoyl-CoA + 0.17423 palmitoyl-CoA + 0.038514 stearoyl-CoA + 0.182483 linoleoyl-CoA + 0.078933 palmitoleoyl-CoA ⇌ 0.951 acyl-CoA in the endosomal membrane. Acyl-CoAs pool, no gene assigned.
- 0.002751 lauroyl-CoA + 0.001834 myristoyl-CoA + 0.17423 palmitoyl-CoA + 0.038514 stearoyl-CoA + 0.472255 oleoyl-CoA + 0.182483 linoleoyl-CoA + 0.078933 palmitoleoyl-CoA ⇌ 0.951 acyl-CoA in the lipid particle. Acyl-CoAs pool, no gene assigned.
- 0.472255 oleoyl-CoA + 0.002751 lauroyl-CoA + 0.001834 myristoyl-CoA + 0.17423 palmitoyl-CoA + 0.038514 stearoyl-CoA + 0.182483 linoleoyl-CoA + 0.078933 palmitoleoyl-CoA ⇌ 0.951 acyl-CoA in the mitochondrial membrane. Acyl-CoAs pool, no gene assigned.
- 0.003 laurate + 0.002 myristate + 0.19 palmitate + 0.042 stearate + 0.515 oleate + 0.199 linoleate ⇌ 0.951 fatty acid in the endosomal membrane. Fatty acids pool, no gene assigned.
- 0.515 oleate + 0.19 palmitate + 0.042 stearate + 0.003 laurate + 0.002 myristate + 0.199 linoleate ⇌ 0.951 fatty acid in the endosome. Fatty acids pool, no gene assigned.
- 0.003 laurate + 0.002 myristate + 0.19 palmitate + 0.042 stearate + 0.515 oleate + 0.199 linoleate ⇌ 0.951 fatty acid in the lipid particle. Fatty acids pool, no gene assigned.
- 21.176 ergosterol [cytoplasm] + 0.1 ergosteryl palmitoleate [lipid particle] + 0.305 ergosteryl oleate [lipid particle] + 1.967 phosphatidyl-L-serine [endosomal membrane] + 12.51 triglyceride [lipid particle] + 3.152 fatty acid [lipid particle] + 3.6 1-phosphatidyl-1D-myo-inositol [endosomal membrane] + 0.842 cardiolipin [mitochondrial membrane] + 10.101 phosphatidylethanolamine [lipid particle] + 14.24 phosphatidylcholine [lipid particle] + 3.399 phosphatidate [lipid particle] → 1000 lipids [cytoplasm]. Lipids pool, no gene assigned.
- 0.003 laurate + 0.002 myristate + 0.19 palmitate + 0.042 stearate + 0.515 oleate + 0.199 linoleate ⇌ 0.951 fatty acid in the mitochondria. Fatty acids pool, no gene assigned.
- 0.19 palmitate + 0.042 stearate + 0.003 laurate + 0.002 myristate + 0.515 oleate + 0.199 linoleate ⇌ 0.951 fatty acid in the mitochondrial membrane. Fatty acids pool, no gene assigned.
Boundary reactions, cytoplasm, leaves the system: biomass.

Subsystem: Model specific